EMBL GEMs Peptoniphilus grossensis ph5: Nitrogen metabolism
Organism: Peptoniphilus grossensis ph5
4 reactions and 1 gene.
The model file names no subsystems; reactions are grouped by the subsystem or pathway that their identifiers have in BiGG, VMH, KEGG or MetaCyc, so a group may be only a fragment of its pathway.

reaction | equation | compartment | EC | gene rule | PMID
ALLTN: Allantoinase | Allantoin + H2O => Allantoate + H+ | cytosol | 3.5.2.5 | HGPG_RS07065 | -
NTRIR3pp: Nitrite Reductase (Ubiquinole-8, periplasm) | 3 Ubiquinol-8 [cytosol] + 2 H+ [periplasm] + Nitrite [periplasm] => 3 Ubiquinone-8 [cytosol] + 2 H2O [periplasm] + Ammonium [periplasm] | several | - | - | -
NTRIR4pp: Nitrite Reductase (Menaquinole-8, periplasm) | 3 Menaquinol 8 [cytosol] + 2 H+ [periplasm] + Nitrite [periplasm] => 3 Menaquinone 8 [cytosol] + 2 H2O [periplasm] + Ammonium [periplasm] | several | - | - | -
UGLYCH: Ureidoglycolate hydrolase | 2 H+ + H2O + (-)-Ureidoglycolate => CO2 + Glyoxylate + 2 Ammonium | cytosol | 3.5.3.19 | - | -